Diaphorobacter-nitroreducens (paromita98/RECONSTRUCTION-OF-GENOME-SCALE-METABOLIC-MODEL): reductive TCA cycle I
Organism: Diaphorobacter nitroreducens
29 reactions and 14 genes.

reaction | equation | compartment | EC | gene rule | PMID
(S)-malate:NAD+ oxidoreductase | NAD + L-Malate ⇌ H+ + NADH + Oxaloacetate | cytosol | 1.1.1.37 | NZ_CP016278_1_504372_505355 | -
(S)-malate hydro-lyase (fumarate-forming) | L-Malate ⇌ H2O + Fumarate | cytosol | 4.2.1.2 | NZ_CP016278_1_1583254_1581875 or NZ_CP016278_1_2167897_2166521 | -
fumarate reductase | Fumarate + Menaquinol 8 → Succinate + Menaquinone 8 | cytosol | 1.3.5.1 | NZ_CP016278_1_500539_499844 | -
Succinate:CoA ligase (ADP-forming) | ATP + CoA + Succinate ⇌ Phosphate + ADP + Succinyl-CoA | cytosol | 6.2.1.5 | (NZ_CP016278_1_3365944_3367101 or NZ_CP016278_1_3933684_3934316) and (NZ_CP016278_1_3367124_3368014 or NZ_CP016278_1_3932949_3934283) | -
2-oxoglutarate synthase | H+ + CO2 + Succinyl-CoA + 2 Reducedferredoxin ⇌ 2-Oxoglutarate + CoA + 2 Oxidizedferredoxin | cytosol | 1.2.7.3, 1.2.7.9 | - | -
pyruvate ferredoxin oxidoreductase | H+ + CO2 + Acetyl-CoA + 2 Reducedferredoxin ⇌ Pyruvate + CoA + 2 Oxidizedferredoxin | cytosol | 1.2.7.1, 1.2.7.2 | - | -
Pyruvate:carbon-dioxide ligase (ADP-forming) | Pyruvate + ATP + H2CO3 → Phosphate + H+ + ADP + Oxaloacetate | cytosol | 6.4.1.1 | - | -
PDH2 | 2 H+ + Pyruvate + CoA + FMN → CO2 + Acetyl-CoA + FMNH2 | cytosol | 1.2.7.1, 1.2.7.2 | - | -
2-oxobutanoate:ferredoxin 2-oxidoreductase (CoA-propionylating) | CoA + 2-Oxobutyrate + 2 Oxidizedferredoxin → H+ + CO2 + Propionyl-CoA + 2 Reducedferredoxin | cytosol | 1.2.7.1, 1.2.7.2 | - | -
fumarate reductase complex (i.e. FRD, involved in anaerobic respiration, repressed in aerobic respiration) | Succinate + Ubiquinone-8 → Fumarate + Ubiquinol-8 | cytosol | 1.3.5.1 | NZ_CP016278_1_500539_499844 or NZ_CP016278_1_502375_500573 | -
fumarate reductase | Fumarate + 2-Demethylmenaquinol 8 → Succinate + 2-Demethylmenaquinone 8 | cytosol | 1.3.5.1 | NZ_CP016278_1_500539_499844 | -
Succinic dehydrogenase | Succinate + Ubiquinone-6 → Fumarate + Ubiquinol-6 | cytosol | 1.3.5.1 | NZ_CP016278_1_500539_499844 or NZ_CP016278_1_502375_500573 | -
succinate dehydrogenase (menaquinol 7:0 proton) | Fumarate [cytosol] + mql7 [extracellular space] ⇌ Succinate [cytosol] + Menaquinone 7 [extracellular space] | several | 1.3.5.1 | NZ_CP016278_1_500539_499844 | -
succinate dehydrogenase (methylmenaquinol 7: 0proton) | Fumarate [cytosol] + methymenaquinol 7 [extracellular space] → Succinate [cytosol] + methylmenaquinone 7 [extracellular space] | several | 1.3.5.1 | NZ_CP016278_1_500539_499844 | -
citrate hydroxymutase | Citrate ⇌ Isocitrate | cytosol | 4.2.1.3, 4.2.1.4 | NZ_CP016278_1_2074512_2071657 or NZ_CP016278_1_507949_510531 or NZ_CP016278_1_614195_611562 | -
Isocitrate:NADP+ oxidoreductase (decarboxylating) | NADP + Isocitrate → CO2 + 2-Oxoglutarate + NADPH | cytosol | 1.1.1.42 | NZ_CP016278_1_1378355_1377108 or NZ_CP016278_1_1381955_1379748 | -
Isocitrate:NADP+ oxidoreductase (decarboxylating) | NADP + Isocitrate ⇌ H+ + NADPH + Oxalosuccinate | cytosol | 1.1.1.42 | NZ_CP016278_1_1378355_1377108 or NZ_CP016278_1_1381955_1379748 | -
oxalosuccinate carboxy-lyase (2-oxoglutarate-forming) | H+ + Oxalosuccinate → CO2 + 2-Oxoglutarate | cytosol | 1.1.1.42 | NZ_CP016278_1_1378355_1377108 or NZ_CP016278_1_1381955_1379748 | -
Isocitrate:NADP+ oxidoreductase | NADP + D-threo-Isocitric acid ⇌ H+ + NADPH + Oxalosuccinate | cytosol | 1.1.1.42 | NZ_CP016278_1_1378355_1377108 or NZ_CP016278_1_1381955_1379748 | -
Isocitrate:NADP+ oxidoreductase | NADP + D-erythro-Isocitric acid ⇌ H+ + NADPH + Oxalosuccinate | cytosol | 1.1.1.42 | NZ_CP016278_1_1378355_1377108 or NZ_CP016278_1_1381955_1379748 | -
isocitrate hydro-lyase (cis-aconitate-forming) | Isocitrate ⇌ H2O + cis-Aconitate | cytosol | 4.2.1.3, 4.2.1.4 | NZ_CP016278_1_2074512_2071657 or NZ_CP016278_1_507949_510531 or NZ_CP016278_1_614195_611562 | -
citrate hydro-lyase (cis-aconitate-forming) | Citrate ⇌ H2O + cis-Aconitate | cytosol | 4.2.1.3, 4.2.1.4 | NZ_CP016278_1_2074512_2071657 or NZ_CP016278_1_507949_510531 or NZ_CP016278_1_614195_611562 | -
isocitrate hydro-lyase (cis-aconitate-forming) | D-threo-Isocitric acid ⇌ H2O + cis-Aconitate | cytosol | 4.2.1.3, 4.2.1.4 | NZ_CP016278_1_2074512_2071657 or NZ_CP016278_1_507949_510531 or NZ_CP016278_1_614195_611562 | -
isocitrate hydro-lyase (cis-aconitate-forming) | D-erythro-Isocitric acid ⇌ H2O + cis-Aconitate | cytosol | 4.2.1.3, 4.2.1.4 | NZ_CP016278_1_2074512_2071657 or NZ_CP016278_1_507949_510531 or NZ_CP016278_1_614195_611562 | -
Itaconate:CoA ligase (ADP-forming) | H+ + ATP + CoA + Itaconate ⇌ Phosphate + ADP + Itaconyl-CoA | cytosol | 6.2.1.5 | (NZ_CP016278_1_3365944_3367101 or NZ_CP016278_1_3933684_3934316) and (NZ_CP016278_1_3367124_3368014 or NZ_CP016278_1_3932949_3934283) | -
citrate hydroxymutase | Citrate ⇌ D-threo-Isocitric acid | cytosol | 4.2.1.3, 4.2.1.4 | NZ_CP016278_1_2074512_2071657 or NZ_CP016278_1_507949_510531 or NZ_CP016278_1_614195_611562 | -
Isocitrate:NADP+ oxidoreductase (decarboxylating) | NADP + D-threo-Isocitric acid → CO2 + 2-Oxoglutarate + NADPH | cytosol | 1.1.1.42 | NZ_CP016278_1_1378355_1377108 or NZ_CP016278_1_1381955_1379748 | -
citrate hydroxymutase | Citrate ⇌ D-erythro-Isocitric acid | cytosol | 4.2.1.3, 4.2.1.4 | NZ_CP016278_1_2074512_2071657 or NZ_CP016278_1_507949_510531 or NZ_CP016278_1_614195_611562 | -
Isocitrate:NADP+ oxidoreductase (decarboxylating) | NADP + D-erythro-Isocitric acid → CO2 + 2-Oxoglutarate + NADPH | cytosol | 1.1.1.42 | NZ_CP016278_1_1378355_1377108 or NZ_CP016278_1_1381955_1379748 | -